A KEGG organism pathway
Organism: Pseudomonas syringae CC1557 (Prokaryotes > Bacteria > other Gammaproteobacteria > Pseudomonas)
Projected from a reference pathway through KEGG orthologs, so not all of it need apply to this organism.

## Reactions
- di-trans,poly-cis-Undecaprenyl diphosphate => di-trans,poly-cis-Undecaprenyl phosphate. di-trans,poly-cis-Undecaprenyl diphosphate + H2O <=> di-trans,poly-cis-Undecaprenyl phosphate + Orthophosphate (R05627, EC 3.6.1.27). Catalysed by undecaprenyl-diphosphatase: N018_11515.
- UDP-N-acetyl-alpha-D-glucosamine => UDP-2-acetamido-4-dehydro-2,6-dideoxyglucose. UDP-N-acetyl-alpha-D-glucosamine <=> UDP-2-acetamido-4-dehydro-2,6-dideoxyglucose + H2O (R10266, EC 4.2.1.135). Catalysed by UDP-N-acetylglucosamine 4,6-dehydratase: N018_07240.

The pathway described above: Teichoic acid biosynthesis - Pseudomonas syringae CC1557
KEGG pathway psyr00552
Class: Metabolism > Glycan biosynthesis and metabolism

Teichoic acids (TAs) are a class of cell surface glycopolymers found in the cell wall of Gram-positive bacteria. They are anionic polymers consisting of glycerol phosphate (GroP) or ribitol phosphate (RboP) repeat units linked by phosphodiester bonds. There are two types of teichoic acids: wall teichoic acid (WTA), which is attached to peptidoglycan by a disaccharide linkage unit, and lipoteichoic acid (LTA), which is attached to the plasma membrane by the Glc-DAG anchor. The repat units of both WTA and LTA may further be modified by glycosyl residues and/or D-alanine esters, generating structural variations.
